1127122.3 (emmamglass/PATHGENN): Glutathione metabolism
Organism: Helicobacter pylori XZ274
9 reactions and 5 genes.
The model file names no subsystems; reactions are grouped by the subsystem or pathway that their identifiers have in BiGG, VMH, KEGG or MetaCyc, so a group may be only a fragment of its pathway.
The model names genes by KEGG entries, such as hpc:HPPC_00125. These are probably homologs, not this organism's own genes.

- NADP + Isocitrate => NADPH + CO2 + 2-Oxoglutarate in the cytosol. Isocitrate Dehydrogenase (Nadp+) (EC 1.1.1.42), encoded by hpc:HPPC_00125.
- Cadaverine + S-Adenosylmethioninamine <=> Aminopropylcadaverine + H+ + 5-Methylthioadenosine in the cytosol. S-adenosylmethioninamine:cadaverine 3-aminopropyltransferase (EC 2.5.1.16), encoded by hey:MWE_0606.
- R-S-Glutathione + H2O <=> R-S-Cysteinylglycine + L-Glutamate in the cytosol. (5-Glutamyl)-peptide:amino-acid 5-glutamyltransferase (EC 2.3.2.2), encoded by hey:MWE_1302.
- H2O + GSH <=> L-Glutamate + Cys-Gly in the cytosol. Glutathione Gamma-Glutamylaminopeptidase (EC 2.3.2.2, 3.4.19.13), encoded by hey:MWE_1302.
- Cys-Gly + H2O <=> Glycine + L-Cysteine in the cytosol. L-cysteinylglycine dipeptidase (EC 3.4.11.1, 3.4.11.2, 3.4.11.23), encoded by hpx:HMPREF0462_0846.
- R-S-Cysteinylglycine + H2O <=> R-S-Alanine + Glycine in the cytosol. Cytosol Aminopeptidase (EC 3.4.11.1, 3.4.11.2, 3.4.11.23), encoded by hpx:HMPREF0462_0846.
- L-Amino acid + GSH <=> (5-L-Glutamyl)-L-amino acid + Cys-Gly in the cytosol. Glutathione:L-Amino-Acid 5-Glutamyltransferase (EC 2.3.2.2), encoded by hey:MWE_1302.
- Spermidine + ATP + GSH => Glutathionylspermidine + ADP + Phosphate + H+ in the cytosol. gamma-L-Glutamyl-L-cysteinyl-glycine:spermidine ligase (ADP-forming) (EC 6.3.1.8, 6.3.1.9), encoded by gni:GNIT_0241.
- H2O + Glutathionylspermidine <=> GSH + Spermidine in the cytosol. gamma-L-Glutamyl-L-cysteinyl-glycine:spermidine amidase (EC 3.5.1.-, 3.5.1.78), encoded by gni:GNIT_0241.